GABA shunt in an organism or community that the file does not name
Subsystem of HS (PaulineGHG/aucomana), a genome-scale metabolic model of an organism or community that the file does not name. It holds 4 reactions and 6 genes.

- 4-aminobutanoate + 2-oxoglutarate <=> succinate semialdehyde + L-glutamate in the cytosol. 4-aminobutyrate transaminase, encoded by (CP000802_1_1410) or (CP000802_1_2787).
- NAD(P)+ + H2O + L-glutamate <=> NAD(P)H + 2-oxoglutarate + ammonium + H+ in the cytosol. L-Glutamate:NAD+ oxidoreductase (deaminating), encoded by CP000802_1_1837.
- H+ + L-glutamate => CO2 + 4-aminobutanoate in the cytosol. glutamate decarboxylase GadB, encoded by (CP000802_1_1571) or (CP000802_1_3723) or (CP000802_1_1571 and CP000802_1_3723).
- succinate semialdehyde + NAD+ + H2O => succinate + NADH + 2 H+ in the cytosol. Succinate-semialdehyde:NAD+ oxidoreductase, encoded by CP000802_1_1408.